output_orthofinder_from_HS (PaulineGHG/aucomana): allantoin degradation IV (anaerobic)
Organism: an organism or community that the file does not name
3 reactions and 5 genes.

reaction | equation | compartment | EC | gene rule | PMID
ureidoglycolate dehydrogenase | (S)-ureidoglycolate + NAD(P)+ => N-carbamoyl-2-oxoglycine + NAD(P)H + H+ | cytosol | - | EC042_0560 | -
carbamate kinase | carbamate + ATP <=> carbamoyl phosphate + ADP | cytosol | - | (EC042_3085) or (EC042_0034) or (EC042_0035) or (EC042_0564) | -
ureidoglycolate dehydrogenase | (S)-ureidoglycolate + NAD+ => N-carbamoyl-2-oxoglycine + NADH + H+ | cytosol | - | EC042_0560 | -

Genes: EC042_0560, EC042_3085, EC042_0034, EC042_0035, EC042_0564